One subsystem of EMBL GEMs Clostridium ventriculi 2789STDY5834858, a genome-scale metabolic model of Clostridium ventriculi 2789STDY5834858: 14 reactions.
The model file names no subsystems; reactions are grouped by the subsystem or pathway that their identifiers have in BiGG, VMH, KEGG or MetaCyc, so a group may be only a fragment of its pathway.

- L-alanine-D-glutamate-meso-2,6-diaminoheptanedioate [extracellular space] <=> L-alanine-D-glutamate-meso-2,6-diaminoheptanedioate [periplasm]. LalaDgluMdap (tripeptide) transport via diffusion (extracellular to periplasm), no gene assigned.
- Adenine [extracellular space] <=> Adenine [periplasm]. Adenine transport via diffusion (extracellular to periplasm), no gene assigned.
- N-Acetyl-D-glucosamine(anhydrous)N-Acetylmuramic acid [extracellular space] <=> N-Acetyl-D-glucosamine(anhydrous)N-Acetylmuramic acid [periplasm]. GlcNAc-anhMurNAc transport via diffusion (extracellular to periplasm), no gene assigned.
- L-Ascorbate [extracellular space] <=> L-Ascorbate [periplasm]. L-ascorbate transport via diffusion (extracellular to periplasm), no gene assigned.
- Cadmium [extracellular space] <=> Cadmium [periplasm]. Cadmium (Cd+2) transport via diffusion (extracellular to periplasm), no gene assigned.
- Chloride [extracellular space] <=> Chloride [periplasm]. Chloride (Cl-1) transport via diffusion (extracellular to periplasm), no gene assigned.
- Co2+ [extracellular space] <=> Co2+ [periplasm]. Cobalt (Co+2) transport via diffusion (extracellular to periplasm), no gene assigned.
- Cu2+ [extracellular space] <=> Cu2+ [periplasm]. Copper (Cu+2) transport via diffusion (extracellular to periplasm), no gene assigned.
- L-Cysteine [extracellular space] <=> L-Cysteine [periplasm]. L-cysteine transport via diffusion (extracellular to periplasm), no gene assigned.
- D-Alanine [extracellular space] <=> D-Alanine [periplasm]. D-Alanine transport via diffusion (extracellular to periplasm), no gene assigned.
- Sn-Glycero-3-phosphoethanolamine [extracellular space] <=> Sn-Glycero-3-phosphoethanolamine [periplasm]. Glycero-3-phosphoethanolamine transport via diffusion (extracellular to periplasm), no gene assigned.
- H2O [extracellular space] <=> H2O [periplasm]. H2O transport via diffusion (extracellular to periplasm), spontaneous (no gene).
- Magnesium [extracellular space] <=> Magnesium [periplasm]. Magnesium (Mg+2) transport via diffusion (extracellular to periplasm), no gene assigned.
- Ammonium [extracellular space] <=> Ammonium [periplasm]. Ammonia transport via diffusion (extracellular to periplasm), spontaneous (no gene).

Subsystem: Transport, Outer Membrane Porin